finalModels (diCenzo-GC/S_meliloti_pSymA_swapping): Carbon fixation in photosynthetic organisms
Organism: an organism or community that the file does not name
5 reactions and 19 genes.
The model file names no subsystems; reactions are grouped by the subsystem or pathway that their identifiers have in BiGG, VMH, KEGG or MetaCyc, so a group may be only a fragment of its pathway.

reaction | equation | compartment | EC | gene rule | PMID
D-Fructose-6-phosphate D-erythrose-4-phosphate-lyase | H+ + Phosphate + D-fructose-6-phosphate -> H2O + Acetylphosphate + D-Erythrose4-phosphate | cytosol | 4.1.2.22 | (smc04146) or ((smc04146) or (Annotated_BL225C.CDS.11287)) | -
D-Fructose 6-phosphate:D-glyceraldehyde-3-phosphate glycolaldehyde | D-fructose-6-phosphate + Glyceraldehyde3-phosphate <-> D-Erythrose4-phosphate + D-Xylulose5-phosphate | cytosol | 2.2.1.1 | ((smc03978 or Annotated_BL225C.CDS.13179 or smc02342) or smc00269 or smc00270) or (((smc03978 or (smb20200) or smc02342) or smc00269 or smc00270)) | -
Sedoheptulose 1,7-bisphosphate D-glyceraldehyde-3-phosphate-lyase | Sedoheptulose 1,7-bisphosphate <-> D-Erythrose4-phosphate + Glycerone-phosphate | cytosol | 4.1.2.-, 4.1.2.13 | ((Annotated_BL225C.CDS.12532 or Annotated_BL225C.CDS.13180) or smc03983) or ((((smb21192) or (smb20199)) or smc03983)) | -
ATP:D-ribulose-5-phosphate 1-phosphotransferase | ATP + D-Ribulose5-phosphate <-> D-Ribulose 1,5-bisphosphate + ADP | cytosol | 2.7.1.19 | Annotated_BL225C.CDS.13178 or ((smb20201)) | -
D-Ribulose 1,5-bisphosphate carboxy-lyase (dimerizing) | H2O + CO2 + D-Ribulose 1,5-bisphosphate <-> 2 H+ + 2 3-Phosphoglycerate | cytosol | 4.1.1.39 | (Annotated_BL225C.CDS.13182 or Annotated_BL225C.CDS.13181) or (((smb20197) or (smb20198))) | -